A KEGG organism pathway
Organism: Bdellovibrio sp. KM01 (Prokaryotes > Bacteria > Bdellovibrionota > Bdellovibrio) (part 2 of 5)
Projected from a reference pathway through KEGG orthologs, so not all of it need apply to this organism.

Reaction sequence 22
Step 1: L-Serine <=> O-Acetyl-L-serine. L-Serine + Acetyl-CoA <=> O-Acetyl-L-serine + CoA (R00586, EC 2.3.1.30). Catalysed by serine O-acetyltransferase: cysE (HW988_03540).
Step 2: O-Acetyl-L-serine + Hydrogen sulfide <=> L-Cysteine. O-Acetyl-L-serine + Hydrogen sulfide <=> L-Cysteine + Acetate (R00897, EC 2.5.1.47). Catalysed by cysteine synthase: cysK (HW988_08735).

Reaction sequence 23
Step 1: L-Serine + L-Homocysteine <=> L-Cystathionine. L-Serine + L-Homocysteine <=> L-Cystathionine + H2O (R01290, EC 4.2.1.22). Catalysed by cystathionine beta-synthase: HW988_18545.
Step 2: L-Cystathionine <=> L-Cysteine. L-Cystathionine + H2O <=> L-Cysteine + Ammonia + 2-Oxobutanoate (R01001, EC 4.4.1.1). Catalysed by cystathionine gamma-lyase: HW988_18540.

Reaction sequence 24
Step 1: (S)-Malate <=> Pyruvate + CO2. (S)-Malate + NADP+ <=> Pyruvate + CO2 + NADPH + H+ (R00216, EC 1.1.1.40). Catalysed by malate dehydrogenase (oxaloacetate-decarboxylating)(NADP+): HW988_10490.
Step 2: Pyruvate <=> Phosphoenolpyruvate. ATP + Pyruvate + Orthophosphate <=> AMP + Phosphoenolpyruvate + Diphosphate (R00206, EC 2.7.9.1). Catalysed by pyruvate, orthophosphate dikinase: HW988_13605.

Reaction sequence 25
Step 1: L-Proline <=> (S)-1-Pyrroline-5-carboxylate. L-Proline + Quinone <=> (S)-1-Pyrroline-5-carboxylate + Hydroquinone (R01253, EC 1.5.5.2). Catalysed by RHH-type transcriptional regulator, proline utilization regulon repressor / proline dehydrogenase / delta 1-pyrroline-5-carboxylate dehydrogenase: pruA (HW988_13105).
Step 2: (S)-1-Pyrroline-5-carboxylate <=> L-Glutamate 5-semialdehyde. L-Glutamate 5-semialdehyde <=> (S)-1-Pyrroline-5-carboxylate + H2O (R03314). Non-enzymatic.
Step 3: L-Glutamate 5-semialdehyde <=> L-Glutamate. L-Glutamate 5-semialdehyde + NADP+ + H2O <=> L-Glutamate + NADPH + H+ (R13148, EC 1.2.1.88). Catalysed by RHH-type transcriptional regulator, proline utilization regulon repressor / proline dehydrogenase / delta 1-pyrroline-5-carboxylate dehydrogenase: pruA.

Reaction sequence 26 (genes listed for only part of it)
Step 1: 5-Phospho-alpha-D-ribose 1-diphosphate + L-Glutamine <=> 5-Phosphoribosylamine. 5-Phosphoribosylamine + Diphosphate + L-Glutamate <=> L-Glutamine + 5-Phospho-alpha-D-ribose 1-diphosphate + H2O (R01072, EC 2.4.2.14). Catalysed by amidophosphoribosyltransferase: purF (HW988_07810).
Step 2: 5-Phosphoribosylamine <=> 5'-Phosphoribosylglycinamide. ATP + 5-Phosphoribosylamine + Glycine <=> ADP + Orthophosphate + 5'-Phosphoribosylglycinamide (R04144, EC 6.3.4.13). Catalysed by phosphoribosylamine---glycine ligase: purD (HW988_07825).
Step 3: 5'-Phosphoribosylglycinamide <=> 5'-Phosphoribosyl-N-formylglycinamide. 10-Formyltetrahydrofolate + 5'-Phosphoribosylglycinamide <=> Tetrahydrofolate + 5'-Phosphoribosyl-N-formylglycinamide (R04325, EC 2.1.2.2). Catalysed by phosphoribosylglycinamide formyltransferase 1: HW988_07830.
Step 4: 5'-Phosphoribosyl-N-formylglycinamide <=> 2-(Formamido)-N1-(5'-phosphoribosyl)acetamidine. ATP + 5'-Phosphoribosyl-N-formylglycinamide + L-Glutamine + H2O <=> ADP + Orthophosphate + 2-(Formamido)-N1-(5'-phosphoribosyl)acetamidine + L-Glutamate (R04463, EC 6.3.5.3). Catalysed by phosphoribosylformylglycinamidine synthase subunit PurQ / glutaminase: HW988_07840; phosphoribosylformylglycinamidine synthase subunit PurSL: HW988_07835.
Step 5: 2-(Formamido)-N1-(5'-phosphoribosyl)acetamidine <=> Aminoimidazole ribotide. ATP + 2-(Formamido)-N1-(5'-phosphoribosyl)acetamidine <=> ADP + Orthophosphate + Aminoimidazole ribotide (R04208, EC 6.3.3.1). Catalysed by phosphoribosylformylglycinamidine cyclo-ligase: HW988_07850.
Step 6: Aminoimidazole ribotide <=> 5-Carboxyamino-1-(5-phospho-D-ribosyl)imidazole. Reaction R07404. No gene is listed for this step.
Step 7: 5-Carboxyamino-1-(5-phospho-D-ribosyl)imidazole <=> 1-(5-Phospho-D-ribosyl)-5-amino-4-imidazolecarboxylate (R07405, EC 5.4.99.18). Catalysed by 5-(carboxyamino)imidazole ribonucleotide mutase: HW988_07815.
Step 8: 1-(5-Phospho-D-ribosyl)-5-amino-4-imidazolecarboxylate <=> 1-(5'-Phosphoribosyl)-5-amino-4-(N-succinocarboxamide)-imidazole. ATP + 1-(5-Phospho-D-ribosyl)-5-amino-4-imidazolecarboxylate + L-Aspartate <=> ADP + Orthophosphate + 1-(5'-Phosphoribosyl)-5-amino-4-(N-succinocarboxamide)-imidazole (R04591, EC 6.3.2.6). Catalysed by phosphoribosylaminoimidazole-succinocarboxamide synthase: HW988_07820.
Step 9: 1-(5'-Phosphoribosyl)-5-amino-4-(N-succinocarboxamide)-imidazole <=> 1-(5'-Phosphoribosyl)-5-amino-4-imidazolecarboxamide. 1-(5'-Phosphoribosyl)-5-amino-4-(N-succinocarboxamide)-imidazole <=> Fumarate + 1-(5'-Phosphoribosyl)-5-amino-4-imidazolecarboxamide (R04559, EC 4.3.2.2). Catalysed by adenylosuccinate lyase: HW988_09915.
Step 10: 1-(5'-Phosphoribosyl)-5-amino-4-imidazolecarboxamide <=> 1-(5'-Phosphoribosyl)-5-formamido-4-imidazolecarboxamide. 10-Formyltetrahydrofolate + 1-(5'-Phosphoribosyl)-5-amino-4-imidazolecarboxamide <=> Tetrahydrofolate + 1-(5'-Phosphoribosyl)-5-formamido-4-imidazolecarboxamide (R04560, EC 2.1.2.3). Catalysed by phosphoribosylaminoimidazolecarboxamide formyltransferase / IMP cyclohydrolase: purH (HW988_07845).
Step 11: 1-(5'-Phosphoribosyl)-5-formamido-4-imidazolecarboxamide <=> IMP. IMP + H2O <=> 1-(5'-Phosphoribosyl)-5-formamido-4-imidazolecarboxamide (R01127, EC 3.5.4.10). Catalysed by phosphoribosylaminoimidazolecarboxamide formyltransferase / IMP cyclohydrolase: purH.

Reaction sequence 27 (genes listed for only part of it)
Step 1: Acetyl-CoA <=> Pyruvate. Reaction R01196 or R10866. No gene is listed for this step.
Step 2: Pyruvate <=> Phosphoenolpyruvate. Reaction R00206 (HW988_13605), as in step 2 of reaction sequence 24.
Step 3: Phosphoenolpyruvate <=> Oxaloacetate. Orthophosphate + Oxaloacetate <=> H2O + Phosphoenolpyruvate + CO2 (R00345, EC 4.1.1.31). Catalysed by phosphoenolpyruvate carboxylase: HW988_00410.
  Alternative to steps 2-3: Pyruvate <=> Oxaloacetate. ATP + Pyruvate + HCO3- <=> ADP + Orthophosphate + Oxaloacetate (R00344, EC 6.4.1.1). Catalysed by pyruvate carboxylase subunit A: HW988_17425.
Step 4: Oxaloacetate <=> (S)-Malate. Reaction R00342 (HW988_06600), as in step 10 of reaction sequence 2.
Step 5: (S)-Malate <=> Fumarate. Reaction R01082 (HW988_10795, fumC), as in step 9 of reaction sequence 2.
Step 6: Fumarate <=> Succinate. Reaction R02164 (HW988_00105, HW988_00110, HW988_00100), as in step 8 of reaction sequence 2.
Step 7: Succinate <=> Succinyl-CoA. Reaction R00405 (sucD, sucC), as in step 7 of reaction sequence 2.
Step 8: Succinyl-CoA <=> 2-Oxoglutarate. Reaction R01197. No gene is listed for this step.
Step 9: 2-Oxoglutarate <=> Isocitrate. Reaction R00267 (HW988_14695, HW988_18015), as in step 3 of reaction sequence 2.
Step 10: Isocitrate <=> cis-Aconitate. Reaction R01900 (acnA, HW988_05390), as in step 2 of reaction sequence 2.
Step 11: cis-Aconitate <=> Citrate. Reaction R01325 (acnA, HW988_05390), as in step 2 of reaction sequence 2.
Step 12: Citrate <=> (3S)-Citryl-CoA. Reaction R01322. No gene is listed for this step.
Step 13: (3S)-Citryl-CoA <=> Oxaloacetate + Acetyl-CoA. Reaction R00354. No gene is listed for this step.

Reaction sequence 28 (genes listed for only part of it)
Step 1: CO2 + D-Ribulose 1,5-bisphosphate <=> 3-Phospho-D-glycerate. Reaction R00024. No gene is listed for this step.
Step 2: 3-Phospho-D-glycerate <=> 3-Phospho-D-glyceroyl phosphate. Reaction R01512 (HW988_14055), as in step 3 of reaction sequence 6.
Step 3: 3-Phospho-D-glyceroyl phosphate <=> D-Glyceraldehyde 3-phosphate. Reaction R01061 (gap), as in step 2 of reaction sequence 6.
Step 4: D-Glyceraldehyde 3-phosphate <=> Glycerone phosphate. Reaction R01015 (HW988_14050), as in step 1 of reaction sequence 6.
Step 5: D-Glyceraldehyde 3-phosphate + Glycerone phosphate <=> D-Fructose 1,6-bisphosphate. D-Fructose 1,6-bisphosphate <=> Glycerone phosphate + D-Glyceraldehyde 3-phosphate (R01068, EC 4.1.2.13). Catalysed by fructose-bisphosphate aldolase, class I: HW988_11615.
Step 6: D-Fructose 1,6-bisphosphate <=> D-Fructose 6-phosphate. Reaction R00762. No gene is listed for this step.
Step 7: D-Fructose 6-phosphate + D-Glyceraldehyde 3-phosphate <=> D-Erythrose 4-phosphate + D-Xylulose 5-phosphate. Reaction R01067 (HW988_17050, HW988_18030, HW988_18035), as in step 1 of reaction sequence 11.
Step 8: D-Erythrose 4-phosphate + Glycerone phosphate <=> Sedoheptulose 1,7-bisphosphate. Sedoheptulose 1,7-bisphosphate <=> Glycerone phosphate + D-Erythrose 4-phosphate (R01829, EC 4.1.2.13). Catalysed by fructose-bisphosphate aldolase, class I: HW988_11615.
Step 9: From the product of step 7: D-Erythrose 4-phosphate + D-Fructose 6-phosphate <=> Sedoheptulose 7-phosphate + D-Glyceraldehyde 3-phosphate. Reaction R08575 (fsa), as in step 2 of reaction sequence 11.
Step 10: From the product of step 8: Sedoheptulose 1,7-bisphosphate <=> Sedoheptulose 7-phosphate. Reaction R01845. No gene is listed for this step.
Step 11: Sedoheptulose 7-phosphate + D-Glyceraldehyde 3-phosphate <=> D-Ribose 5-phosphate + D-Xylulose 5-phosphate. Reaction R01641 (HW988_17050, HW988_18030, HW988_18035), as in step 3 of reaction sequence 11.
Step 12: D-Ribose 5-phosphate <=> D-Ribulose 5-phosphate. Reaction R01056 (HW988_09575), as in step 5 of reaction sequence 11.
Step 13: From the product of step 11: D-Xylulose 5-phosphate <=> D-Ribulose 5-phosphate. Reaction R01529 (HW988_05560), as in step 4 of reaction sequence 11.
Step 14: D-Ribulose 5-phosphate <=> D-Ribulose 1,5-bisphosphate. Reaction R01523. No gene is listed for this step.

Reaction sequence 29 (genes listed for only part of it)
Step 1: UDP-N-acetyl-alpha-D-glucosamine <=> UDP-3-O-(3-hydroxytetradecanoyl)-N-acetylglucosamine. (3R)-3-Hydroxytetradecanoyl-[acyl-carrier protein] + UDP-N-acetyl-alpha-D-glucosamine <=> Acyl-carrier protein + UDP-3-O-(3-hydroxytetradecanoyl)-N-acetylglucosamine (R04567, EC 2.3.1.129). Catalysed by UDP-N-acetylglucosamine acyltransferase: lpxA (HW988_07340).
Step 2: UDP-3-O-(3-hydroxytetradecanoyl)-N-acetylglucosamine <=> UDP-3-O-(3-hydroxytetradecanoyl)-D-glucosamine. UDP-3-O-(3-hydroxytetradecanoyl)-N-acetylglucosamine + H2O <=> UDP-3-O-(3-hydroxytetradecanoyl)-D-glucosamine + Acetate (R04587, EC 3.5.1.108). Catalysed by UDP-3-O-[3-hydroxymyristoyl] N-acetylglucosamine deacetylase: HW988_12180.
Step 3: UDP-3-O-(3-hydroxytetradecanoyl)-D-glucosamine <=> UDP-2,3-bis(3-hydroxytetradecanoyl)glucosamine. UDP-3-O-(3-hydroxytetradecanoyl)-D-glucosamine + (3R)-3-Hydroxytetradecanoyl-[acyl-carrier protein] <=> UDP-2,3-bis(3-hydroxytetradecanoyl)glucosamine + Acyl-carrier protein (R04550, EC 2.3.1.191). Catalysed by UDP-3-O-[3-hydroxymyristoyl] glucosamine N-acyltransferase: lpxD (HW988_14590).
Step 4: UDP-2,3-bis(3-hydroxytetradecanoyl)glucosamine <=> Lipid X. UDP-2,3-bis(3-hydroxytetradecanoyl)glucosamine + H2O <=> UMP + Lipid X (R04549, EC 3.6.1.54). Catalysed by UDP-2,3-diacylglucosamine hydrolase: HW988_03295.
Step 5: UDP-2,3-bis(3-hydroxytetradecanoyl)glucosamine + Lipid X <=> Lipid A disaccharide. UDP-2,3-bis(3-hydroxytetradecanoyl)glucosamine + Lipid X <=> UDP + Lipid A disaccharide (R04606, EC 2.4.1.182). Catalysed by lipid-A-disaccharide synthase: lpxB (HW988_07350).
Step 6: Lipid A disaccharide <=> 2,3,2'3'-Tetrakis(3-hydroxytetradecanoyl)-D-glucosaminyl-1,6-beta-D-glucosamine 1,4'-bisphosphate. ATP + Lipid A disaccharide <=> ADP + 2,3,2'3'-Tetrakis(3-hydroxytetradecanoyl)-D-glucosaminyl-1,6-beta-D-glucosamine 1,4'-bisphosphate (R04657, EC 2.7.1.130). Catalysed by tetraacyldisaccharide 4'-kinase: lpxK (HW988_07355).
Step 7: 2,3,2'3'-Tetrakis(3-hydroxytetradecanoyl)-D-glucosaminyl-1,6-beta-D-glucosamine 1,4'-bisphosphate <=> 3-Deoxy-D-manno-octulosonyl-lipid IV(A). 2,3,2'3'-Tetrakis(3-hydroxytetradecanoyl)-D-glucosaminyl-1,6-beta-D-glucosamine 1,4'-bisphosphate + CMP-3-deoxy-D-manno-octulosonate <=> 3-Deoxy-D-manno-octulosonyl-lipid IV(A) + CMP (R04658, EC 2.4.99.12). Catalysed by 3-deoxy-D-manno-octulosonic-acid transferase: HW988_11775.
Step 8: 3-Deoxy-D-manno-octulosonyl-lipid IV(A) <=> KDO2-lipid IVA. 3-Deoxy-D-manno-octulosonyl-lipid IV(A) + CMP-3-deoxy-D-manno-octulosonate <=> KDO2-lipid IVA + CMP (R05074, EC 2.4.99.13). Catalysed by 3-deoxy-D-manno-octulosonic-acid transferase: HW988_11775.
Step 9: KDO2-lipid IVA <=> Lauroyl-KDO2-lipid IV(A). Dodecanoyl-[acyl-carrier protein] + KDO2-lipid IVA <=> Lauroyl-KDO2-lipid IV(A) + Acyl-carrier protein (R05146, EC 2.3.1.241). Catalysed by Kdo2-lipid IVA lauroyltransferase/acyltransferase: HW988_07360.
Step 10: Lauroyl-KDO2-lipid IV(A) <=> KDO2-lipid A. Reaction R05075. No gene is listed for this step.

Reaction sequence 30 (genes listed for only part of it)
Step 1: alpha-D-Glucose <=> alpha-D-Glucose 6-phosphate. Reaction R01786 or R02189 or R09085. No gene is listed for this step.
Step 2: alpha-D-Glucose 6-phosphate <=> D-Fructose 6-phosphate (R13199, EC 5.3.1.9). Catalysed by glucose-6-phosphate isomerase: HW988_15690.
Step 3: D-Fructose 6-phosphate <=> D-Fructose 1,6-bisphosphate. ATP + D-Fructose 6-phosphate <=> ADP + D-Fructose 1,6-bisphosphate (R00756, EC 2.7.1.11). Catalysed by 6-phosphofructokinase 1: pfkA (HW988_16675).
Step 4: D-Fructose 1,6-bisphosphate <=> Glycerone phosphate + D-Glyceraldehyde 3-phosphate. Reaction R01068 (HW988_11615), as in step 5 of reaction sequence 28.
Step 5: Glycerone phosphate <=> D-Glyceraldehyde 3-phosphate. Reaction R01015 (HW988_14050), as in step 1 of reaction sequence 6.
Step 6: D-Glyceraldehyde 3-phosphate <=> 3-Phospho-D-glyceroyl phosphate. Reaction R01061 (gap), as in step 2 of reaction sequence 6.
Step 7: 3-Phospho-D-glyceroyl phosphate <=> 3-Phospho-D-glycerate. Reaction R01512 (HW988_14055), as in step 3 of reaction sequence 6.
Step 8: 3-Phospho-D-glycerate <=> 2-Phospho-D-glycerate. Reaction R01518 (gpmA), as in step 4 of reaction sequence 6.
Step 9: 2-Phospho-D-glycerate <=> Phosphoenolpyruvate. Reaction R00658 (eno), as in step 5 of reaction sequence 6.
Step 10: Phosphoenolpyruvate <=> Pyruvate. Reaction R00200 (pyk), as in step 6 of reaction sequence 6.

Reaction sequence 31 (genes listed for only part of it)
Step 1: L-Glutamate <=> L-Glutamyl-tRNA(Glu). tRNA(Glu) + L-Glutamate + ATP <=> L-Glutamyl-tRNA(Glu) + Diphosphate + AMP (R05578, EC 6.1.1.24). Catalysed by nondiscriminating glutamyl-tRNA synthetase: HW988_11540.
Step 2: L-Glutamyl-tRNA(Glu) <=> (S)-4-Amino-5-oxopentanoate. L-Glutamyl-tRNA(Glu) + NADPH + H+ <=> (S)-4-Amino-5-oxopentanoate + tRNA(Glu) + NADP+ (R04109, EC 1.2.1.70). Catalysed by glutamyl-tRNA reductase: HW988_16940.
Step 3: (S)-4-Amino-5-oxopentanoate <=> 5-Aminolevulinate. 5-Aminolevulinate <=> (S)-4-Amino-5-oxopentanoate (R02272, EC 5.4.3.8). Catalysed by glutamate-1-semialdehyde 2,1-aminomutase: HW988_16950.
Step 4: 5-Aminolevulinate <=> Porphobilinogen. 2 5-Aminolevulinate <=> Porphobilinogen + 2 H2O (R00036, EC 4.2.1.24). Catalysed by porphobilinogen synthase: hemB (HW988_16935).
Step 5: Porphobilinogen <=> Hydroxymethylbilane. 4 Porphobilinogen + H2O <=> Hydroxymethylbilane + 4 Ammonia (R00084, EC 2.5.1.61). Catalysed by hydroxymethylbilane synthase: hemC (HW988_16945).
Step 6: Hydroxymethylbilane <=> Uroporphyrinogen III. Reaction R03165. No gene is listed for this step.
Step 7: Uroporphyrinogen III <=> Coproporphyrinogen III. Uroporphyrinogen III <=> Coproporphyrinogen III + 4 CO2 (R03197, EC 4.1.1.37). Catalysed by uroporphyrinogen decarboxylase: HW988_16965.
Step 8: Coproporphyrinogen III <=> Protoporphyrinogen IX. Coproporphyrinogen III + 2 S-Adenosyl-L-methionine <=> Protoporphyrinogen IX + 2 CO2 + 2 L-Methionine + 2 5'-Deoxyadenosine (R06895, EC 1.3.98.3). Catalysed by oxygen-independent coproporphyrinogen III oxidase: hemN (HW988_16970).
Step 9: Protoporphyrinogen IX <=> Protoporphyrin. Protoporphyrinogen IX + 3 Oxygen <=> Protoporphyrin + 3 Hydrogen peroxide (R03222, EC 1.3.3.4). Catalysed by protoporphyrinogen/coproporphyrinogen III oxidase: HW988_16975.
Step 10: Protoporphyrin <=> Heme. Protoporphyrin + Fe2+ <=> Heme + 2 H+ (R00310, EC 4.98.1.1). Catalysed by protoporphyrin/coproporphyrin ferrochelatase: hemH (HW988_16980).

Reaction sequence 32 (genes listed for only part of it)
Step 1: GTP <=> 2,5-Diamino-6-(5-phospho-D-ribosylamino)pyrimidin-4(3H)-one. GTP + 4 H2O <=> Formate + 2,5-Diamino-6-(5-phospho-D-ribosylamino)pyrimidin-4(3H)-one + 2 Orthophosphate (R00425, EC 3.5.4.25). Catalysed by 3,4-dihydroxy 2-butanone 4-phosphate synthase / GTP cyclohydrolase II: ribB (HW988_03840).
Step 2: 2,5-Diamino-6-(5-phospho-D-ribosylamino)pyrimidin-4(3H)-one <=> 5-Amino-6-(5'-phosphoribosylamino)uracil. 2,5-Diamino-6-(5-phospho-D-ribosylamino)pyrimidin-4(3H)-one + H2O <=> 5-Amino-6-(5'-phosphoribosylamino)uracil + Ammonia (R03459, EC 3.5.4.26). Catalysed by diaminohydroxyphosphoribosylaminopyrimidine deaminase / 5-amino-6-(5-phosphoribosylamino)uracil reductase: ribD (HW988_17290).
Step 3: 5-Amino-6-(5'-phosphoribosylamino)uracil <=> 5-Amino-6-(5'-phospho-D-ribitylamino)uracil. 5-Amino-6-(5'-phospho-D-ribitylamino)uracil + NADP+ <=> 5-Amino-6-(5'-phosphoribosylamino)uracil + NADPH + H+ (R03458, EC 1.1.1.193). Catalysed by diaminohydroxyphosphoribosylaminopyrimidine deaminase / 5-amino-6-(5-phosphoribosylamino)uracil reductase: ribD.
Step 4: 5-Amino-6-(5'-phospho-D-ribitylamino)uracil <=> 5-Amino-6-(1-D-ribitylamino)uracil. Reaction R07280. No gene is listed for this step.
Step 5: New starting compound: D-Ribulose 5-phosphate <=> L-3,4-Dihydroxybutan-2-one 4-phosphate. D-Ribulose 5-phosphate <=> L-3,4-Dihydroxybutan-2-one 4-phosphate + Formate (R07281, EC 4.1.99.12). Catalysed by 3,4-dihydroxy 2-butanone 4-phosphate synthase / GTP cyclohydrolase II: ribB.
Step 6: 5-Amino-6-(1-D-ribitylamino)uracil + L-3,4-Dihydroxybutan-2-one 4-phosphate <=> 6,7-Dimethyl-8-(D-ribityl)lumazine. 5-Amino-6-(1-D-ribitylamino)uracil + L-3,4-Dihydroxybutan-2-one 4-phosphate <=> 6,7-Dimethyl-8-(D-ribityl)lumazine + 2 H2O + Orthophosphate (R04457, EC 2.5.1.78). Catalysed by 6,7-dimethyl-8-ribityllumazine synthase: HW988_03845.
Step 7: 6,7-Dimethyl-8-(D-ribityl)lumazine <=> Riboflavin. 2 6,7-Dimethyl-8-(D-ribityl)lumazine <=> Riboflavin + 5-Amino-6-(1-D-ribitylamino)uracil (R00066, EC 2.5.1.9). Catalysed by riboflavin synthase: HW988_03835.
Step 8: Riboflavin <=> FMN. ATP + Riboflavin <=> ADP + FMN (R00549, EC 2.7.1.26). Catalysed by riboflavin kinase / FMN adenylyltransferase: HW988_07400.
Step 9: FMN <=> FAD. ATP + FMN <=> Diphosphate + FAD (R00161, EC 2.7.7.2). Catalysed by riboflavin kinase / FMN adenylyltransferase: HW988_07400.

Reaction sequence 33 (genes listed for only part of it)
Step 1: L-Leucine <=> 4-Methyl-2-oxopentanoate. L-Leucine + 2-Oxoglutarate <=> 4-Methyl-2-oxopentanoate + L-Glutamate (R01090, EC 2.6.1.42). Catalysed by branched-chain amino acid aminotransferase: HW988_17115.
Step 2: 4-Methyl-2-oxopentanoate + Enzyme N6-(lipoyl)lysine => [Dihydrolipoyllysine-residue (2-methylpropanoyl)transferase] S-(3-methylbutanoyl)dihydrolipoyllysine. 4-Methyl-2-oxopentanoate + Thiamin diphosphate <=> 3-Methyl-1-hydroxybutyl-ThPP + CO2 (R07601, EC 1.2.4.4). Catalysed by 2-oxoisovalerate dehydrogenase E1 component subunit alpha: HW988_14430; 2-oxoisovalerate dehydrogenase E1 component subunit beta: HW988_14425. Then: 3-Methyl-1-hydroxybutyl-ThPP + Enzyme N6-(lipoyl)lysine <=> [Dihydrolipoyllysine-residue (2-methylpropanoyl)transferase] S-(3-methylbutanoyl)dihydrolipoyllysine + Thiamin diphosphate (R07602, EC 1.2.4.4). Catalysed by 2-oxoisovalerate dehydrogenase E1 component subunit alpha: HW988_14430; 2-oxoisovalerate dehydrogenase E1 component subunit beta: HW988_14425.
Step 3: [Dihydrolipoyllysine-residue (2-methylpropanoyl)transferase] S-(3-methylbutanoyl)dihydrolipoyllysine <=> 3-Methylbutanoyl-CoA + Enzyme N6-(dihydrolipoyl)lysine. Reaction R04097. No gene is listed for this step.
Step 4: Enzyme N6-(dihydrolipoyl)lysine <=> Enzyme N6-(lipoyl)lysine. Reaction R07618 (lpdA), as in step 6 of reaction sequence 2.
Step 5: From the product of step 3: 3-Methylbutanoyl-CoA <=> 3-Methylcrotonyl-CoA. 3-Methylbutanoyl-CoA + FAD <=> 3-Methylcrotonyl-CoA + FADH2 (R04095, EC 1.3.8.4). Catalysed by isovaleryl-CoA dehydrogenase: HW988_13360.
Step 6: 3-Methylcrotonyl-CoA <=> 3-Methylglutaconyl-CoA. ATP + 3-Methylcrotonyl-CoA + HCO3- <=> ADP + Orthophosphate + 3-Methylglutaconyl-CoA (R04138, EC 6.4.1.4). Catalysed by 3-methylcrotonyl-CoA carboxylase beta subunit: HW988_17440.
Step 7: 3-Methylglutaconyl-CoA <=> (S)-3-Hydroxy-3-methylglutaryl-CoA. (S)-3-Hydroxy-3-methylglutaryl-CoA <=> 3-Methylglutaconyl-CoA + H2O (R02085, EC 4.2.1.18). Catalysed by methylglutaconyl-CoA hydratase: HW988_17435.
Step 8: (S)-3-Hydroxy-3-methylglutaryl-CoA <=> Acetoacetate. (S)-3-Hydroxy-3-methylglutaryl-CoA <=> Acetyl-CoA + Acetoacetate (R01360, EC 4.1.3.4). Catalysed by hydroxymethylglutaryl-CoA lyase: HW988_17415.

Reaction sequence 34 (genes listed for only part of it)
Step 1: Chorismate <=> Isochorismate (R01717, EC 5.4.4.2). Catalysed by menaquinone-specific isochorismate synthase: HW988_17090.
Step 2: Isochorismate <=> 2-Succinyl-5-enolpyruvyl-6-hydroxy-3-cyclohexene-1-carboxylate. Isochorismate + 2-Oxoglutarate <=> 2-Succinyl-5-enolpyruvyl-6-hydroxy-3-cyclohexene-1-carboxylate + CO2 (R08165, EC 2.2.1.9). Catalysed by 2-succinyl-5-enolpyruvyl-6-hydroxy-3-cyclohexene-1-carboxylate synthase: menD (HW988_17085).
Step 3: 2-Succinyl-5-enolpyruvyl-6-hydroxy-3-cyclohexene-1-carboxylate <=> (1R,6R)-6-Hydroxy-2-succinylcyclohexa-2,4-diene-1-carboxylate. 2-Succinyl-5-enolpyruvyl-6-hydroxy-3-cyclohexene-1-carboxylate <=> (1R,6R)-6-Hydroxy-2-succinylcyclohexa-2,4-diene-1-carboxylate + Pyruvate (R08166, EC 4.2.99.20). Catalysed by 2-succinyl-6-hydroxy-2,4-cyclohexadiene-1-carboxylate synthase: HW988_17080.
Step 4: (1R,6R)-6-Hydroxy-2-succinylcyclohexa-2,4-diene-1-carboxylate <=> 2-Succinylbenzoate. 2-Succinylbenzoate + H2O <=> (1R,6R)-6-Hydroxy-2-succinylcyclohexa-2,4-diene-1-carboxylate (R04031, EC 4.2.1.113). Catalysed by o-succinylbenzoate synthase: HW988_02525.
Step 5: 2-Succinylbenzoate <=> 2-Succinylbenzoyl-CoA. ATP + 2-Succinylbenzoate + CoA <=> AMP + Diphosphate + 2-Succinylbenzoyl-CoA (R04030, EC 6.2.1.26). Catalysed by o-succinylbenzoate---CoA ligase: HW988_02530.
Step 6: 2-Succinylbenzoyl-CoA <=> 1,4-Dihydroxy-2-naphthoyl-CoA. 2-Succinylbenzoyl-CoA <=> 1,4-Dihydroxy-2-naphthoyl-CoA + H2O (R07263, EC 4.1.3.36). Catalysed by naphthoate synthase: HW988_17125.
Step 7: 1,4-Dihydroxy-2-naphthoyl-CoA <=> 1,4-Dihydroxy-2-naphthoate. Reaction R07262. No gene is listed for this step.
Step 8: 1,4-Dihydroxy-2-naphthoate + all-trans-Polyprenyl diphosphate <=> Demethylmenaquinol. all-trans-Polyprenyl diphosphate + 1,4-Dihydroxy-2-naphthoate <=> Demethylmenaquinol + Diphosphate + CO2 (R10757, EC 2.5.1.74). Catalysed by 1,4-dihydroxy-2-naphthoate polyprenyltransferase: menA (HW988_02520), HW988_02560.
Step 9: Demethylmenaquinol <=> Menaquinol. Demethylmenaquinol + S-Adenosyl-L-methionine <=> Menaquinol + S-Adenosyl-L-homocysteine (R09736, EC 2.1.1.163). Catalysed by demethylmenaquinone methyltransferase / 2-methoxy-6-polyprenyl-1,4-benzoquinol methylase: ubiE (HW988_17100).

Reaction sequence 35 (genes listed for only part of it)
Step 1: L-Aspartate <=> 4-Phospho-L-aspartate. ATP + L-Aspartate <=> ADP + 4-Phospho-L-aspartate (R00480, EC 2.7.2.4). Catalysed by aspartate kinase: lysC (HW988_00725), HW988_02435.
Step 2: 4-Phospho-L-aspartate <=> L-Aspartate 4-semialdehyde. L-Aspartate 4-semialdehyde + Orthophosphate + NADP+ <=> 4-Phospho-L-aspartate + NADPH + H+ (R02291, EC 1.2.1.11). Catalysed by aspartate-semialdehyde dehydrogenase: HW988_02270.
Step 3: L-Aspartate 4-semialdehyde <=> (2S,4S)-4-Hydroxy-2,3,4,5-tetrahydrodipicolinate. L-Aspartate 4-semialdehyde + Pyruvate <=> (2S,4S)-4-Hydroxy-2,3,4,5-tetrahydrodipicolinate + H2O (R10147, EC 4.3.3.7). Catalysed by 4-hydroxy-tetrahydrodipicolinate synthase: HW988_00210.
Step 4: (2S,4S)-4-Hydroxy-2,3,4,5-tetrahydrodipicolinate <=> 2,3,4,5-Tetrahydrodipicolinate. 2,3,4,5-Tetrahydrodipicolinate + NAD+ + H2O <=> (2S,4S)-4-Hydroxy-2,3,4,5-tetrahydrodipicolinate + NADH + H+ (R04198, EC 1.17.1.8). Catalysed by 4-hydroxy-tetrahydrodipicolinate reductase: HW988_00215, HW988_10445. Alternatively: 2,3,4,5-Tetrahydrodipicolinate + NADP+ + H2O <=> (2S,4S)-4-Hydroxy-2,3,4,5-tetrahydrodipicolinate + NADPH + H+ (R04199, EC 1.17.1.8). Catalysed by 4-hydroxy-tetrahydrodipicolinate reductase: HW988_00215, HW988_10445.
Step 5: 2,3,4,5-Tetrahydrodipicolinate <=> N-Succinyl-2-L-amino-6-oxoheptanedioate. Succinyl-CoA + 2,3,4,5-Tetrahydrodipicolinate + H2O <=> CoA + N-Succinyl-2-L-amino-6-oxoheptanedioate (R04365, EC 2.3.1.117). Catalysed by 2,3,4,5-tetrahydropyridine-2,6-dicarboxylate N-succinyltransferase: HW988_09025.
Step 6: N-Succinyl-2-L-amino-6-oxoheptanedioate <=> N-Succinyl-LL-2,6-diaminoheptanedioate. Reaction R04475. No gene is listed for this step.
Step 7: N-Succinyl-LL-2,6-diaminoheptanedioate <=> LL-2,6-Diaminoheptanedioate. Reaction R02734. No gene is listed for this step.
Step 8: LL-2,6-Diaminoheptanedioate <=> meso-2,6-Diaminoheptanedioate (R02735, EC 5.1.1.7). Catalysed by diaminopimelate epimerase: HW988_00205.
Step 9: meso-2,6-Diaminoheptanedioate <=> L-Lysine. meso-2,6-Diaminoheptanedioate <=> L-Lysine + CO2 (R00451, EC 4.1.1.20). Catalysed by diaminopimelate decarboxylase: lysA (HW988_09035).

Reaction sequence 36 (genes listed for only part of it)
Step 1: GTP <=> Formamidopyrimidine nucleoside triphosphate. Reaction R00428 (folE, HW988_11965), as in step 1 of reaction sequence 4.
Step 2: Formamidopyrimidine nucleoside triphosphate <=> 2,5-Diaminopyrimidine nucleoside triphosphate. Reaction R05046 (folE, HW988_11965), as in step 2 of reaction sequence 4.
Step 3: 2,5-Diaminopyrimidine nucleoside triphosphate <=> 2,5-Diamino-6-(5'-triphosphoryl-3',4'-trihydroxy-2'-oxopentyl)-amino-4-oxopyrimidine. Reaction R05048 (folE, HW988_11965), as in step 3 of reaction sequence 4.
Step 4: 2,5-Diamino-6-(5'-triphosphoryl-3',4'-trihydroxy-2'-oxopentyl)-amino-4-oxopyrimidine <=> 7,8-Dihydroneopterin 3'-triphosphate. Reaction R04639 (folE, HW988_11965), as in step 4 of reaction sequence 4.
Step 5: 7,8-Dihydroneopterin 3'-triphosphate <=> Dihydroneopterin phosphate. Reaction R04638. No gene is listed for this step.
Step 6: Dihydroneopterin phosphate <=> 7,8-Dihydroneopterin. Reaction R04621. No gene is listed for this step.
  Alternative to steps 5-6: 7,8-Dihydroneopterin 3'-triphosphate <=> 7,8-Dihydroneopterin. 7,8-Dihydroneopterin 3'-triphosphate + 3 H2O <=> 7,8-Dihydroneopterin + 3 Orthophosphate (R04620, EC 3.1.3.1). Catalysed by alkaline phosphatase D: HW988_03045, HW988_04390, HW988_16190.
Step 7: 7,8-Dihydroneopterin <=> 6-(Hydroxymethyl)-7,8-dihydropterin. Reaction R03504. No gene is listed for this step.
Step 8: 6-(Hydroxymethyl)-7,8-dihydropterin <=> 6-Hydroxymethyl-7,8-dihydropterin diphosphate. Reaction R03503. No gene is listed for this step.
Step 9: From the product of step 7: 6-(Hydroxymethyl)-7,8-dihydropterin <=> Dihydropteroate. Reaction R03066. No gene is listed for this step.
Step 10: From the product of step 8: 6-Hydroxymethyl-7,8-dihydropterin diphosphate <=> Dihydropteroate. Reaction R03067. No gene is listed for this step.
Step 11: Dihydropteroate <=> Dihydrofolate. Reaction R02237. No gene is listed for this step.
Step 12: Dihydrofolate <=> Tetrahydrofolate. Tetrahydrofolate + NAD+ <=> Dihydrofolate + NADH + H+ (R00936, EC 1.5.1.3). Catalysed by dihydrofolate reductase: HW988_03120. Alternatively: Tetrahydrofolate + NADP+ <=> Dihydrofolate + NADPH + H+ (R00939, EC 1.5.1.3). Catalysed by dihydrofolate reductase: HW988_03120.

Reaction sequence 37 (genes listed for only part of it)
Step 1: L-Glutamyl-tRNA(Glu) <=> (S)-4-Amino-5-oxopentanoate. Reaction R04109 (HW988_16940), as in step 2 of reaction sequence 31.
Step 2: (S)-4-Amino-5-oxopentanoate <=> 5-Aminolevulinate. Reaction R02272 (HW988_16950), as in step 3 of reaction sequence 31.
Step 3: 5-Aminolevulinate <=> Porphobilinogen. Reaction R00036 (hemB), as in step 4 of reaction sequence 31.
Step 4: Porphobilinogen <=> Hydroxymethylbilane. Reaction R00084 (hemC), as in step 5 of reaction sequence 31.
Step 5: Hydroxymethylbilane <=> Uroporphyrinogen III. Reaction R03165. No gene is listed for this step.
Step 6: Uroporphyrinogen III <=> Coproporphyrinogen III. Reaction R03197 (HW988_16965), as in step 7 of reaction sequence 31.
Step 7: Coproporphyrinogen III <=> Coproporphyrin III. Coproporphyrinogen III + 3 Oxygen <=> Coproporphyrin III + 3 Hydrogen peroxide (R04178, EC 1.3.3.15). Catalysed by protoporphyrinogen/coproporphyrinogen III oxidase: HW988_16975.
Step 8: Coproporphyrin III <=> Fe-coproporphyrin III. Fe-coproporphyrin III + 2 H+ <=> Coproporphyrin III + Fe2+ (R11329, EC 4.99.1.9). Catalysed by protoporphyrin/coproporphyrin ferrochelatase: hemH.
Step 9: Fe-coproporphyrin III <=> Heme. Reaction R11522. No gene is listed for this step.

Reaction sequence 38
Step 1: L-Glutamine <=> Carbamoyl phosphate. 2 ATP + L-Glutamine + HCO3- + H2O <=> 2 ADP + Orthophosphate + L-Glutamate + Carbamoyl phosphate (R00575, EC 6.3.5.5). Catalysed by carbamoyl-phosphate synthase large subunit: carB (HW988_15125); carbamoyl-phosphate synthase small subunit: carA (HW988_15135).
Step 2: Carbamoyl phosphate <=> N-Carbamoyl-L-aspartate. Carbamoyl phosphate + L-Aspartate <=> Orthophosphate + N-Carbamoyl-L-aspartate (R01397, EC 2.1.3.2). Catalysed by aspartate carbamoyltransferase catalytic subunit: HW988_15140.
Step 3: N-Carbamoyl-L-aspartate <=> (S)-Dihydroorotate. (S)-Dihydroorotate + H2O <=> N-Carbamoyl-L-aspartate (R01993, EC 3.5.2.3). Catalysed by dihydroorotase: HW988_05955.
Step 4: (S)-Dihydroorotate <=> Orotate. (S)-Dihydroorotate + Quinone <=> Orotate + Hydroquinone (R01868, EC 1.3.5.2). Catalysed by dihydroorotate dehydrogenase: HW988_15770.
Step 5: Orotate + 5-Phospho-alpha-D-ribose 1-diphosphate <=> Orotidine 5'-phosphate. Orotidine 5'-phosphate + Diphosphate <=> Orotate + 5-Phospho-alpha-D-ribose 1-diphosphate (R01870, EC 2.4.2.10). Catalysed by orotate phosphoribosyltransferase: pyrE (HW988_14410).
Step 6: Orotidine 5'-phosphate <=> UMP. Orotidine 5'-phosphate <=> UMP + CO2 (R00965, EC 4.1.1.23). Catalysed by orotidine-5'-phosphate decarboxylase: pyrF (HW988_03870).

Reaction sequence 39
Step 1: L-Valine <=> 3-Methyl-2-oxobutanoic acid. L-Valine + 2-Oxoglutarate <=> 3-Methyl-2-oxobutanoic acid + L-Glutamate (R01214, EC 2.6.1.42). Catalysed by branched-chain amino acid aminotransferase: HW988_17115.
Step 2: 3-Methyl-2-oxobutanoic acid <=> 2-Dehydropantoate. 5,10-Methylenetetrahydrofolate + 3-Methyl-2-oxobutanoic acid + H2O <=> Tetrahydrofolate + 2-Dehydropantoate (R01226, EC 2.1.2.11). Catalysed by 3-methyl-2-oxobutanoate hydroxymethyltransferase: panB (HW988_17340).
Step 3: 2-Dehydropantoate <=> (R)-Pantoate. (R)-Pantoate + NADP+ <=> 2-Dehydropantoate + NADPH + H+ (R02472, EC 1.1.1.169). Catalysed by 2-dehydropantoate 2-reductase: HW988_17335.

This pathway is Metabolic pathways - Bdellovibrio sp. KM01.
KEGG pathway bdk01100
